Alanine and Aspartate Metabolism in an organism or community that the file does not name
Subsystem of NT5045 (franciscozorrilla/melanie_screen_GEMs), a genome-scale metabolic model of an organism or community that the file does not name. It holds 7 reactions and 9 genes.
The model file names no subsystems; reactions are grouped by the subsystem or pathway that their identifiers have in BiGG, VMH, KEGG or MetaCyc, so a group may be only a fragment of its pathway.

1. Alanine racemase, EC 5.1.1.1
   L-Alanine <-> D-Alanine  (cytosol)
   Genes: NZ_NNSR01000073_1_166 or NZ_NNSR01000074_1_33

2. L-alanine transaminase, EC 2.6.1.2
   2-Oxoglutarate + L-Alanine <-> L-Glutamate + Pyruvate  (cytosol)
   Genes: NZ_NNSR01000063_1_14

3. Aspartate transaminase, EC 2.6.1.1
   2-Oxoglutarate + L-Aspartate <-> L-Glutamate + Oxaloacetate  (cytosol)
   Genes: NZ_NNSR01000041_1_32

4. Aspartate semialdehyde dehydrogenase  irreversible, EC 1.2.1.11
   4-Phospho-L-aspartate + H+ + NADPH -> L-Aspartate 4-semialdehyde + NADP+ + Phosphate  (cytosol)
   Genes: NZ_NNSR01000026_1_66

5. L-asparaginase, EC 3.5.1.38
   L-Asparagine + H2O -> L-Aspartate + Ammonium  (cytosol)
   Genes: NZ_NNSR01000073_1_193

6. Asparagine synthase (glutamine-hydrolysing), EC 6.3.5.4
   L-Aspartate + ATP + L-Glutamine + H2O -> AMP + L-Asparagine + L-Glutamate + H+ + Diphosphate  (cytosol)
   Genes: NZ_NNSR01000032_1_45 or NZ_NNSR01000056_1_13

7. L-aspartate oxidase, EC 1.4.3.2
   L-Aspartate + H2O + O2 -> Hydrogen peroxide + Ammonium + Oxaloacetate  (cytosol)
   Genes: NZ_NNSR01000074_1_55